Pathway: beta-Lactam resistance - Exiguobacterium sp. MH3
KEGG pathway exm01501
Organism: Exiguobacterium sp. MH3 (Prokaryotes > Bacteria > Bacilli > Exiguobacterium)
Genes are placed on KEGG's reference pathway by orthology. The organism may not use every step.
Class: Human Diseases > Drug resistance: antimicrobial

Interactions and regulation (reference wiring, genes placed by orthology):
* beta-Lactam antibiotics inhibits U719_10055 [mrcA], U719_12380 [pbp1b] and U719_05900 [abcA].
* beta-Lactam antibiotics indirectly activates U719_13830 [oppA] group (U719_13830 [oppA], U719_02625 [oppA], U719_11520 [oppA], U719_11535 [oppA], U719_11540 [oppA], U719_13465 [oppA], U719_11515 [oppB], U719_11510 [oppC], U719_11505 [oppD], U719_11500 [oppF]).
* U719_13830 [oppA] group indirectly activates U719_04910 [nagZ].

Genes:
* U719_04910: glycoside hydrolase family 3 [K01207; EC 3.2.1.52]
* U719_13830: peptide ABC transporter substrate-binding protein [K15580]
* U719_02625: peptide ABC transporter substrate-binding protein [K15580]
* U719_11520: 4-phytase [K15580]
* U719_11535: peptide ABC transporter substrate-binding protein [K15580]
* U719_11540: hypothetical protein [K15580]
* U719_13465: ABC transporter substrate-binding protein [K15580]
* U719_11515: peptide ABC transporter permease [K15581]
* U719_11510: peptide ABC transporter permease [K15582]
* U719_11505: peptide ABC transporter ATP-binding protein [K15583]
* U719_11500: peptide ABC transporter substrate-binding protein [K10823]
* U719_05900: multidrug ABC transporter permease [K18104; EC 7.6.2.2]
* U719_10055: penicillin-binding protein [K05366; EC 2.4.99.28, 3.4.16.4]
* U719_12380: glycosyl transferase [K03693]
